98672.5 (emmamglass/ProbioticsAndWomensHealth): Carbon fixation in photosynthetic organisms
Organism: Arthrobacter luteolus
3 reactions and 4 genes.
The model file names no subsystems; reactions are grouped by the subsystem or pathway that their identifiers have in BiGG, VMH, KEGG or MetaCyc, so a group may be only a fragment of its pathway.
Identifiers like ach:Achl_1838 are KEGG genes, often of other species, which seem to stand in for this genome's matching genes.

1. Transketolase, Putative, EC 2.2.1.1
   D-fructose-6-phosphate + Glyceraldehyde3-phosphate <-> D-Erythrose4-phosphate + D-Xylulose5-phosphate  (cytosol)
   Genes: ach:Achl_1838 or apv:Apar_0129

2. Sedoheptulose 1,7-Bisphosphate D-Glyceraldehyde-3-Phosphate-Lyase, EC 4.1.2.-, 4.1.2.13
   Glycerone-phosphate + D-Erythrose4-phosphate <-> Sedoheptulose 1,7-bisphosphate  (cytosol)
   Genes: acry:AC20117_08295

3. D-fructose-6-phosphate D-erythrose-4-phosphate-lyase (adding phosphate, acetyl-phosphate-forming), EC 4.1.2.22
   6-O-phosphonato-beta-D-fructofuranose + Phosphate -> H2O + Acetylphosphate + D-Erythrose4-phosphate  (cytosol)
   Genes: acry:AC20117_07565

Genes: ach:Achl_1838, apv:Apar_0129, acry:AC20117_08295, acry:AC20117_07565